Path2Models BMID000000140206: Lipoic acid metabolism
Organism: Cytophaga hutchinsonii (strain ATCC 33406 / NCIMB 9469)
4 reactions and 2 genes.
The model assigns no subsystems; reactions are grouped by the KEGG pathway of their KEGG reaction, so a group may be only a fragment of its pathway. Arrows are two-way because the pipeline did not curate directions.

- 2 5'-deoxyadenosine + 2 L-methionine zwitterion + a [lipoyl-carrier protein] N6-lipoyl-L-lysine <-> 2 S-adenosyl-L-methionine + Protein N6-(octanoyl)lysine + 2 a sulfur acceptor in the intracellular. protein N6-(octanoyl)lysine:sulfur sulfurtransferase (EC 2.8.1.8), encoded by CHU_3189.
- apoprotein + octanoyl-[acyl-carrier protein] <-> Protein N6-(octanoyl)lysine + holo-[acyl-carrier protein] in the intracellular. octanoyl-[acp]:protein N6-octanoyltransferase (EC 2.3.1.181), encoded by CHU_0466.
- holo-[acyl-carrier protein] + a [lipoyl-carrier protein] N6-lipoyl-L-lysine <-> Lipoyl-[acp] + apoprotein in the intracellular. lipoyl-[acp]:protein N6-lipoyltransferase (EC 2.3.1.181), encoded by CHU_0466.
- 2 5'-deoxyadenosine + 2 L-methionine zwitterion + Lipoyl-[acp] <-> 2 S-adenosyl-L-methionine + 2 a sulfur acceptor + octanoyl-[acyl-carrier protein] in the intracellular. octanoyl-[acp]:sulfur sulfurtransferase (EC 2.8.1.8), encoded by CHU_3189.

Genes: CHU_3189, CHU_0466